metaCycRxns (SysBioChalmers/RAVEN): allantoin degradation IV (anaerobic)
Organism: an organism or community that the file does not name
5 reactions.

reaction | equation | compartment | EC | gene rule | PMID
RXN0-7024: (S)-Ureidoglycolate:NAD+ oxidoreductase | Ureidoglycolate + NAD → Oxalurate + NADH + H+ | several | 1.1.1.350 | - | -
OXAMATE-CARBAMOYLTRANSFERASE-RXN: Carbamoyl-phosphate:oxamate carbamoyltransferase | Oxalurate + Phosphate → Carbamoylphosphate + Oxamate | several | 2.1.3.5 | - | -
RXN-14196: ATP:carbamate phosphotransferase | ATP + Carbamate ⇌ ADP + Carbamoylphosphate | several | - | - | -
R165-RXN: (S)-Ureidoglycolate:NAD+ oxidoreductase | Ureidoglycolate + NAD(P)+ → Oxalurate + NADH-P-OR-NOP + H+ | several | 1.1.1.154 | - | -
RXN0-5222: cyanase | Carbamate + 2 H+ → NH3 + CO2 | several | - | - | -